L-glutamine biosynthesis I in an organism or community that the file does not name
Subsystem of miBC2022_Anaerocaecibacter_muris_CLA_AA_M11-draft (thh32/MiMiC2), a genome-scale metabolic model of an organism or community that the file does not name. It holds 3 reactions and 1 gene.

1. L-Glutamate:ammonia ligase (ADP-forming), EC 6.3.1.2
   ATP + L-Glutamate + NH3 -> H+ + ADP + Phosphate + L-Glutamine  (cytosol)
   Genes: NODE_2_length_399085_cov_448.486211_288710_289759

2. glutamine synthetase, putative, EC 6.3.1.2
   ATP + NH3 + Undecaprenyl-diphospho-N-acetylmuramoyl-(N-acetylglucosamine)-L-alanyl-D-glutamyl-L-lysyl-D-alanyl-D-alanine -> H+ + ADP + Phosphate + Undecaprenyl-diphospho-N-acetylmuramoyl-(N-acetylglucosamine)-L-alanyl-D-glutaminyl-L-lysyl-D-alanyl-D-alanine  (cytosol)
   Genes: NODE_2_length_399085_cov_448.486211_288710_289759

3. glutamine synthetase, putative, EC 6.3.1.2
   ATP + NH3 + Undecaprenyl-diphospho-N-acetylmuramoyl--N-acetylglucosamine-L-ala-D-glu-meso-2-6-diaminopimeloyl-D-ala-D-ala -> H+ + ADP + Phosphate + Undecaprenyl-diphospho-N-acetylmuramoyl-(N-acetylglucosamine)-L-alanyl-D-glutaminyl-meso-2,6-diaminopimeloyl-D-alanyl-D-alanine  (cytosol)
   Genes: NODE_2_length_399085_cov_448.486211_288710_289759